1952582.0 (lanl/friendlyNets): Glycolysis / Gluconeogenesis
Organism: Porphyromonadaceae bacterium UBA4702
8 reactions and 8 genes.
The model file names no subsystems; reactions are grouped by the subsystem or pathway that their identifiers have in BiGG, VMH, KEGG or MetaCyc, so a group may be only a fragment of its pathway.

reaction | equation | compartment | EC | gene rule | PMID
ATP:oxaloacetate carboxy-lyase (transphosphorylating;phosphoenolpyruvate-forming) | Oxaloacetate + ATP → CO2 + Phosphoenolpyruvate + ADP | cytosol | 4.1.1.49 | MCI5626987.1 | -
2-phospho-D-glycerate hydro-lyase (phosphoenolpyruvate-forming) | 2-Phospho-D-glycerate ⇌ H2O + Phosphoenolpyruvate | cytosol | 4.2.1.11 | MCI5626183.1 | -
D-Glyceraldehyde-3-phosphate:NAD+ oxidoreductase(phosphorylating) | Glyceraldehyde3-phosphate + NAD + Phosphate ⇌ 1,3-Bisphospho-D-glycerate + NADH + H+ | cytosol | 1.2.1.12, 1.2.1.59 | MCI5627070.1 | -
ATP:3-phospho-D-glycerate 1-phosphotransferase | ATP + 3-Phosphoglycerate ⇌ ADP + 1,3-Bisphospho-D-glycerate | cytosol | 2.7.2.3 | MCI5627750.1 | -
D-glyceraldehyde-3-phosphate aldose-ketose-isomerase | Glyceraldehyde3-phosphate ⇌ Glycerone-phosphate | cytosol | 5.3.1.1 | MCI5627704.1 | -
2-Phospho-D-glycerate 2,3-phosphomutase | 2-Phospho-D-glycerate ⇌ 3-Phosphoglycerate | cytosol | 5.4.2.1, 5.4.2.11, 5.4.2.12 | MCI5627297.1 | -
alpha-D-Glucose 1-phosphate 1,6-phosphomutase | Glucose-1-phosphate ⇌ D-glucose-6-phosphate | cytosol | 5.4.2.2, 5.4.2.5 | MCI5627688.1 | -
D-glucose 1-epimerase | D-Glucose ⇌ beta-D-Glucose | cytosol | 5.1.3.3 | MCI5626851.1 | -